platelet (rlecover007/CHEME7700_FinalProject): Pyruvate Metabolism
Organism: Homo sapiens
17 reactions and 27 genes.

1. L-lactate dehydrogenase, EC 1.1.1.27
   L-Lactate + NAD+ <-> H+ + NADH + Pyruvate  (mitochondrion)
   Genes: LDHA

2. malic enzyme (NAD), mitochondrial, EC 1.1.1.38, 1.1.1.39
   L-Malate + NAD+ -> CO2 + NADH + Pyruvate  (mitochondrion)
   Genes: ME2

3. malic enzyme (NADP), mitochondrial, EC 1.1.1.40
   L-Malate + NADP+ -> CO2 + NADPH + Pyruvate  (mitochondrion)
   Genes: (ME2) or (ME3)

4. methylglyoxal synthase, EC 4.2.3.3
   Dihydroxyacetone phosphate -> Methylglyoxal + Phosphate  (cytoplasm)

5. aldose reductase (methylglyoxal), EC 1.1.1, 1.1.1.-
   H+ + Methylglyoxal + NADPH -> Acetol + NADP+  (cytoplasm)
   Genes: (AKR1A1) or (AKR7A2) or (AKR1A1) or (AKR1B1)

6. aldose reductase (acetol)
   Acetol + H+ + NADPH -> (S)-Propane-1,2-diol + NADP+  (cytoplasm)
   Genes: (AKR1A1) or (AKR7A2) or (AKR1A1) or (AKR1B1)

7. alcohol dehydrogenase (L-1,2-propanediol)
   (S)-Propane-1,2-diol + NAD+ -> H+ + L-Lactaldehyde + NADH  (cytoplasm)
   Genes: (ADH4) or (PTGR3) or (ADH7) or (ADH1C) or (ADH1B) or (ADH1B and ADH1A) or (ADHFE1) or (ADH1B and ADH1C) or (ADH1A) or (ADH6) or (ADH1C and ADH1A) or (PTGR3) or (ADH5)

8. lactaldehyde dehydrogenase, EC 1.2.1.22
   H2O + L-Lactaldehyde + NAD+ -> 2 H+ + L-Lactate + NADH  (cytoplasm)
   Genes: (ALDH3A1) or (ALDH9A1) or (ALDH1A2) or (ALDH3A2) or (ALDH3B2) or (ALDH1A2) or (ALDH3B1) or (ALDH1A1) or (ALDH1A2) or (ALDH7A1) or (ALDH1A3)

9. D-Lactaldehyde:NADP+ 1-oxidoreductase
   H+ + Methylglyoxal + NADPH -> D-Lactaldehyde + NADP+  (cytoplasm)
   Genes: (AKR1A1) or (AKR7A2) or (AKR1A1) or (AKR1B1)

10. lactaldehyde dehydrogenase, EC 1.2.1.23, 1.2.1.3
   H2O + D-Lactaldehyde + NAD+ -> 2 H+ + D-Lactate + NADH  (cytoplasm)
   Genes: (ALDH3A1) or (ALDH9A1) or (ALDH1A2) or (ALDH3A2) or (ALDH3B2) or (ALDH1A2) or (ALDH3B1) or (ALDH1A1) or (ALDH1A2) or (ALDH7A1) or (ALDH1A3)

11. Propane-1,2-diol:NAD+ 1-oxidoreductase
   H+ + D-Lactaldehyde + NADH -> (R)-Propane-1,2-diol + NAD+  (cytoplasm)
   Genes: AKR7A2

12. alcohol dehydrogenase (D-1,2-propanediol), EC 1.1.1.77
   (R)-Propane-1,2-diol + NAD+ -> H+ + D-Lactaldehyde + NADH  (cytoplasm)
   Genes: (ADH1B and ADH1C) or (ADH7) or (PTGR3) or (ADH1C) or (ADH5) or (ADH1B and ADH1A) or (ADH1A) or (ADH4) or (ADHFE1) or (PTGR3) or (ADH1C and ADH1A) or (ADH6) or (ADH1B)

13. Propane-1,2-diol:NADP+ 1-oxidoreductase, EC 1.1.1
   H+ + D-Lactaldehyde + NADPH -> (R)-Propane-1,2-diol + NADP+  (cytoplasm)
   Genes: (AKR7A2) or (AKR1B1) or (AKR1A1) or (AKR1A1)

14. D-Lactaldehyde:NAD+ 1-oxidoreductase, EC 1.1.1.78, 1.1.1.79
   H+ + Methylglyoxal + NADH -> D-Lactaldehyde + NAD+  (cytoplasm)
   Genes: AKR7A2

15. lactoylglutathione lyase, EC 4.4.1.5
   Reduced glutathione + Methylglyoxal -> (R)-S-Lactoylglutathione  (cytoplasm)
   Genes: GLO1

16. hydroxyacylglutathione hydrolase, EC 3.1.2.6
   H2O + (R)-S-Lactoylglutathione -> Reduced glutathione + H+ + D-Lactate  (cytoplasm)
   Genes: (HAGH) or (HAGHL) or (HAGHL)

17. methyglyoxylate synthase 2 (from g3p)
   Glyceraldehyde 3-phosphate -> Methylglyoxal + Phosphate  (cytoplasm)